One subsystem of 638_or_mb1_mdr_rdr_dp_mb2_lib_bz_fix (JorgeAEP/JorgeEspejel_MasterThesis), a genome-scale metabolic model of an organism or community that the file does not name: 9 reactions and 2 genes.
The model file names no subsystems; reactions are grouped by the subsystem or pathway that their identifiers have in BiGG, VMH, KEGG or MetaCyc, so a group may be only a fragment of its pathway.

reaction | equation | compartment | EC | gene rule | PMID
B-ketoacyl synthetase (Iso-C14:0) | 14 H+ + Isobutyryl-CoA + 5 Malonyl CoA + 10 NADPH => 5 CO2 + 6 CoA + Fatty acid (Iso-C14:0) + 4 H2O + 10 NADP+ | cytosol | 2.3.1.41 | PIEJJB_00709 and PIEJJB_02104 | -
B-ketoacyl synthetase (Iso-C17:0) | 17 H+ + Isovaleryl-CoA + 6 Malonyl CoA + 12 NADPH => 6 CO2 + 7 CoA + Fatty acid (Iso-C17:0) + 5 H2O + 12 NADP+ | cytosol | 2.3.1.41 | PIEJJB_00709 and PIEJJB_02104 | -
B-ketoacyl synthetase (Anteiso-C17:0) | 2-Methylbutanoyl-CoA + 17 H+ + 6 Malonyl CoA + 12 NADPH => 6 CO2 + 7 CoA + Fatty acid (Anteiso-C17:0) + 5 H2O + 12 NADP+ | cytosol | 2.3.1.41 | PIEJJB_00709 and PIEJJB_02104 | -
B-ketoacyl synthetase (octadecanoate) | Acetyl-CoA + 23 H+ + 8 Malonyl CoA + 16 NADPH => 8 CO2 + 9 CoA + 7 H2O + 16 NADP+ + Octadecanoate (n-C18:0) | cytosol | 2.3.1.41 | PIEJJB_00709 and PIEJJB_02104 | -
B-ketoacyl synthetase (n-C18:1) | Acetyl-CoA + 22 H+ + 8 Malonyl CoA + 15 NADPH => 8 CO2 + 9 CoA + 7 H2O + 15 NADP+ + Octadecenoate (n-C18:1) | cytosol | - | PIEJJB_00709 and PIEJJB_02104 | -
B-ketoacyl synthetase (Iso-C15:0) | 14 H+ + Isovaleryl-CoA + 5 Malonyl CoA + 10 NADPH => 5 CO2 + 6 CoA + Fatty acid (Iso-C15:0) + 4 H2O + 10 NADP+ | cytosol | 2.3.1.41 | PIEJJB_00709 and PIEJJB_02104 | -
B-ketoacyl synthetase (Anteiso-C15:0) | 2-Methylbutanoyl-CoA + 14 H+ + 5 Malonyl CoA + 10 NADPH => 5 CO2 + 6 CoA + Fatty acid (Anteiso-C15:0) + 4 H2O + 10 NADP+ | cytosol | 2.3.1.41 | PIEJJB_00709 and PIEJJB_02104 | -
B-ketoacyl synthetase (Iso-C16:0) | 17 H+ + Isobutyryl-CoA + 6 Malonyl CoA + 12 NADPH => 6 CO2 + 7 CoA + Fatty acid (iso-C16:0) + 5 H2O + 12 NADP+ | cytosol | 2.3.1.41 | PIEJJB_00709 and PIEJJB_02104 | -
B-ketoacyl synthetase (n-C16:1) | Acetyl-CoA + 19 H+ + 7 Malonyl CoA + 13 NADPH => 7 CO2 + 8 CoA + 6 H2O + Hexadecenoate (n-C16:1) + 13 NADP+ | cytosol | - | PIEJJB_00709 and PIEJJB_02104 | -

Genes: PIEJJB_00709, PIEJJB_02104

Subsystem: Fatty acid synthesis